A KEGG organism pathway
Organism: Helicobacter pylori 51 (Prokaryotes > Bacteria > Campylobacterota > Helicobacter) (part 1 of 2)
The steps and any description are KEGG's general ones. This genome's genes are matched to them by orthology.

Reaction sequence 1:
(1) L-Glutamate <=> L-Glutamyl-tRNA(Glu). tRNA(Glu) + L-Glutamate + ATP <=> L-Glutamyl-tRNA(Glu) + Diphosphate + AMP (R05578, EC 6.1.1.17). Catalysed by glutamyl-tRNA synthetase: gltX (KHP_0440).
(2) L-Glutamyl-tRNA(Glu) <=> (S)-4-Amino-5-oxopentanoate. L-Glutamyl-tRNA(Glu) + NADPH + H+ <=> (S)-4-Amino-5-oxopentanoate + tRNA(Glu) + NADP+ (R04109, EC 1.2.1.70). Catalysed by glutamyl-tRNA reductase: hemA (KHP_0238).
(3) (S)-4-Amino-5-oxopentanoate <=> 5-Aminolevulinate. 5-Aminolevulinate <=> (S)-4-Amino-5-oxopentanoate (R02272, EC 5.4.3.8). Catalysed by glutamate-1-semialdehyde 2,1-aminomutase: hemL (KHP_0303).
(4) 5-Aminolevulinate <=> Porphobilinogen. 2 5-Aminolevulinate <=> Porphobilinogen + 2 H2O (R00036, EC 4.2.1.24). Catalysed by porphobilinogen synthase: hemB (KHP_0161).
(5) Porphobilinogen <=> Hydroxymethylbilane. 4 Porphobilinogen + H2O <=> Hydroxymethylbilane + 4 Ammonia (R00084, EC 2.5.1.61). Catalysed by hydroxymethylbilane synthase: hemC (KHP_0236).
(6) Hydroxymethylbilane <=> Uroporphyrinogen III. Hydroxymethylbilane <=> Uroporphyrinogen III + H2O (R03165, EC 4.2.1.75). Catalysed by uroporphyrinogen-III synthase: hemD (KHP_1120).
(7) Uroporphyrinogen III <=> Coproporphyrinogen III. Uroporphyrinogen III <=> Coproporphyrinogen III + 4 CO2 (R03197, EC 4.1.1.37). Catalysed by uroporphyrinogen decarboxylase: hemE (KHP_0714).
(8) Coproporphyrinogen III <=> Protoporphyrinogen IX. Coproporphyrinogen III + 2 S-Adenosyl-L-methionine <=> Protoporphyrinogen IX + 2 CO2 + 2 L-Methionine + 2 5'-Deoxyadenosine (R06895, EC 1.3.98.3). Catalysed by oxygen-independent coproporphyrinogen III oxidase: hemN (KHP_0656).
(9) Protoporphyrinogen IX => Protoporphyrin. Protoporphyrinogen IX + 3 Acceptor <=> Protoporphyrin + 3 Reduced acceptor (R12605, EC 1.3.99.-). Catalysed by protoporphyrinogen IX oxidase: KHP_1335.
(10) Protoporphyrin <=> Heme. Protoporphyrin + Fe2+ <=> Heme + 2 H+ (R00310, EC 4.98.1.1). Catalysed by protoporphyrin/coproporphyrin ferrochelatase: hemH (KHP_0980).

Reaction sequence 2:
(1) Phosphoenolpyruvate + D-Erythrose 4-phosphate <=> 2-Dehydro-3-deoxy-D-arabino-heptonate 7-phosphate. Phosphoenolpyruvate + D-Erythrose 4-phosphate + H2O <=> 2-Dehydro-3-deoxy-D-arabino-heptonate 7-phosphate + Orthophosphate (R01826, EC 2.5.1.54). Catalysed by 3-deoxy-7-phosphoheptulonate synthase: aroF (KHP_0133).
(2) 2-Dehydro-3-deoxy-D-arabino-heptonate 7-phosphate <=> 3-Dehydroquinate. 2-Dehydro-3-deoxy-D-arabino-heptonate 7-phosphate <=> 3-Dehydroquinate + Orthophosphate (R03083, EC 4.2.3.4). Catalysed by 3-dehydroquinate synthase: aroB (KHP_0281).
(3) 3-Dehydroquinate <=> 3-Dehydroshikimate. 3-Dehydroquinate <=> 3-Dehydroshikimate + H2O (R03084, EC 4.2.1.10). Catalysed by 3-dehydroquinate dehydratase II: aroD (KHP_0397).
(4) 3-Dehydroshikimate <=> Shikimate. Shikimate + NADP+ <=> 3-Dehydroshikimate + NADPH + H+ (R02413, EC 1.1.1.25). Catalysed by shikimate dehydrogenase: aroE (KHP_1145).
(5) Shikimate <=> Shikimate 3-phosphate. ATP + Shikimate <=> ADP + Shikimate 3-phosphate (R02412, EC 2.7.1.71). Catalysed by shikimate kinase: aroK (KHP_0156).
(6) Shikimate 3-phosphate <=> 5-O-(1-Carboxyvinyl)-3-phosphoshikimate. Phosphoenolpyruvate + Shikimate 3-phosphate <=> Orthophosphate + 5-O-(1-Carboxyvinyl)-3-phosphoshikimate (R03460, EC 2.5.1.19). Catalysed by 3-phosphoshikimate 1-carboxyvinyltransferase: aroA (KHP_0955).
(7) 5-O-(1-Carboxyvinyl)-3-phosphoshikimate <=> Chorismate. 5-O-(1-Carboxyvinyl)-3-phosphoshikimate <=> Chorismate + Orthophosphate (R01714, EC 4.2.3.5). Catalysed by chorismate synthase: aroC (KHP_0658).

Reaction sequence 3:
(1) Chorismate <=> Anthranilate. Chorismate + Ammonia <=> Anthranilate + Pyruvate + H2O (R00985, EC 4.1.3.27). Catalysed by anthranilate synthase component I: trpE (KHP_1178); anthranilate synthase component II: trpG (KHP_1177). Alternatively: Chorismate + L-Glutamine <=> Anthranilate + Pyruvate + L-Glutamate (R00986, EC 4.1.3.27). Catalysed by anthranilate synthase component I: trpE; anthranilate synthase component II: trpG.
(2) Anthranilate <=> N-(5-Phospho-D-ribosyl)anthranilate. N-(5-Phospho-D-ribosyl)anthranilate + Diphosphate <=> Anthranilate + 5-Phospho-alpha-D-ribose 1-diphosphate (R01073, EC 2.4.2.18). Catalysed by anthranilate phosphoribosyltransferase: trpD (KHP_1176).
(3) N-(5-Phospho-D-ribosyl)anthranilate <=> 1-(2-Carboxyphenylamino)-1-deoxy-D-ribulose 5-phosphate (R03509, EC 5.3.1.24). Catalysed by indole-3-glycerol phosphate synthase / phosphoribosylanthranilate isomerase: trpC (KHP_1175).
(4) 1-(2-Carboxyphenylamino)-1-deoxy-D-ribulose 5-phosphate <=> Indoleglycerol phosphate. 1-(2-Carboxyphenylamino)-1-deoxy-D-ribulose 5-phosphate <=> Indoleglycerol phosphate + CO2 + H2O (R03508, EC 4.1.1.48). Catalysed by indole-3-glycerol phosphate synthase: KHP_0274; indole-3-glycerol phosphate synthase / phosphoribosylanthranilate isomerase: trpC.
(5) Indoleglycerol phosphate <=> L-Tryptophan. L-Serine + Indoleglycerol phosphate <=> L-Tryptophan + D-Glyceraldehyde 3-phosphate + H2O (R02722, EC 4.2.1.20). Catalysed by tryptophan synthase alpha chain: trpA (KHP_1173); tryptophan synthase beta chain: trpB (KHP_1174).

Reaction sequence 4:
(1) L-Aspartate <=> 4-Phospho-L-aspartate. ATP + L-Aspartate <=> ADP + 4-Phospho-L-aspartate (R00480, EC 2.7.2.4). Catalysed by aspartate kinase: lysC (KHP_1125).
(2) 4-Phospho-L-aspartate <=> L-Aspartate 4-semialdehyde. L-Aspartate 4-semialdehyde + Orthophosphate + NADP+ <=> 4-Phospho-L-aspartate + NADPH + H+ (R02291, EC 1.2.1.11). Catalysed by aspartate-semialdehyde dehydrogenase: asd (KHP_1085).
(3) L-Aspartate 4-semialdehyde <=> L-Homoserine. L-Homoserine + NAD+ <=> L-Aspartate 4-semialdehyde + NADH + H+ (R01773, EC 1.1.1.3). Catalysed by homoserine dehydrogenase: hom (KHP_0506). Alternatively: L-Homoserine + NADP+ <=> L-Aspartate 4-semialdehyde + NADPH + H+ (R01775, EC 1.1.1.3). Catalysed by homoserine dehydrogenase: hom.
(4) L-Homoserine <=> O-Phospho-L-homoserine. ATP + L-Homoserine <=> ADP + O-Phospho-L-homoserine (R01771, EC 2.7.1.39). Catalysed by homoserine kinase: thrB (KHP_0385).
(5) O-Phospho-L-homoserine <=> L-Threonine. O-Phospho-L-homoserine + H2O <=> L-Threonine + Orthophosphate (R01466, EC 4.2.3.1). Catalysed by threonine synthase: thrC (KHP_0101).

Reaction sequence 5:
(1) L-Serine <=> O-Acetyl-L-serine. L-Serine + Acetyl-CoA <=> O-Acetyl-L-serine + CoA (R00586, EC 2.3.1.30). Catalysed by serine O-acetyltransferase: cysE (KHP_1107).
(2) O-Acetyl-L-serine + Hydrogen sulfide <=> L-Cysteine. O-Acetyl-L-serine + Hydrogen sulfide <=> L-Cysteine + Acetate (R00897, EC 2.5.1.47). Catalysed by cysteine synthase: cysK (KHP_0110).

Reaction sequence 6 (genes listed for only part of it):
(1) GTP <=> 2,5-Diamino-6-(5-phospho-D-ribosylamino)pyrimidin-4(3H)-one. GTP + 4 H2O <=> Formate + 2,5-Diamino-6-(5-phospho-D-ribosylamino)pyrimidin-4(3H)-one + 2 Orthophosphate (R00425, EC 3.5.4.25). Catalysed by GTP cyclohydrolase II: ribA (KHP_0526); 3,4-dihydroxy 2-butanone 4-phosphate synthase / GTP cyclohydrolase II: ribBA (KHP_0524).
(2) 2,5-Diamino-6-(5-phospho-D-ribosylamino)pyrimidin-4(3H)-one <=> 5-Amino-6-(5'-phosphoribosylamino)uracil. 2,5-Diamino-6-(5-phospho-D-ribosylamino)pyrimidin-4(3H)-one + H2O <=> 5-Amino-6-(5'-phosphoribosylamino)uracil + Ammonia (R03459, EC 3.5.4.26). Catalysed by diaminohydroxyphosphoribosylaminopyrimidine deaminase / 5-amino-6-(5-phosphoribosylamino)uracil reductase: ribD (KHP_1357).
(3) 5-Amino-6-(5'-phosphoribosylamino)uracil <=> 5-Amino-6-(5'-phospho-D-ribitylamino)uracil. 5-Amino-6-(5'-phospho-D-ribitylamino)uracil + NADP+ <=> 5-Amino-6-(5'-phosphoribosylamino)uracil + NADPH + H+ (R03458, EC 1.1.1.193). Catalysed by diaminohydroxyphosphoribosylaminopyrimidine deaminase / 5-amino-6-(5-phosphoribosylamino)uracil reductase: ribD.
(4) 5-Amino-6-(5'-phospho-D-ribitylamino)uracil <=> 5-Amino-6-(1-D-ribitylamino)uracil. Reaction R07280. No gene is listed for this step.
(5) New starting compound: D-Ribulose 5-phosphate <=> L-3,4-Dihydroxybutan-2-one 4-phosphate. D-Ribulose 5-phosphate <=> L-3,4-Dihydroxybutan-2-one 4-phosphate + Formate (R07281, EC 4.1.99.12). Catalysed by 3,4-dihydroxy 2-butanone 4-phosphate synthase / GTP cyclohydrolase II: ribBA.
(6) 5-Amino-6-(1-D-ribitylamino)uracil + L-3,4-Dihydroxybutan-2-one 4-phosphate <=> 6,7-Dimethyl-8-(D-ribityl)lumazine. 5-Amino-6-(1-D-ribitylamino)uracil + L-3,4-Dihydroxybutan-2-one 4-phosphate <=> 6,7-Dimethyl-8-(D-ribityl)lumazine + 2 H2O + Orthophosphate (R04457, EC 2.5.1.78). Catalysed by 6,7-dimethyl-8-ribityllumazine synthase: ribE (KHP_0002).
(7) 6,7-Dimethyl-8-(D-ribityl)lumazine <=> Riboflavin. 2 6,7-Dimethyl-8-(D-ribityl)lumazine <=> Riboflavin + 5-Amino-6-(1-D-ribitylamino)uracil (R00066, EC 2.5.1.9). Catalysed by riboflavin synthase: ribC (KHP_1443).
(8) Riboflavin <=> FMN. ATP + Riboflavin <=> ADP + FMN (R00549, EC 2.7.1.26). Catalysed by riboflavin kinase / FMN adenylyltransferase: ribC (KHP_0351).
(9) FMN <=> FAD. ATP + FMN <=> Diphosphate + FAD (R00161, EC 2.7.7.2). Catalysed by riboflavin kinase / FMN adenylyltransferase: ribC.

Reaction sequence 7 (genes listed for only part of it):
(1) D-Glyceraldehyde 3-phosphate + Pyruvate <=> 1-Deoxy-D-xylulose 5-phosphate. Pyruvate + D-Glyceraldehyde 3-phosphate <=> 1-Deoxy-D-xylulose 5-phosphate + CO2 (R05636, EC 2.2.1.7). Catalysed by 1-deoxy-D-xylulose-5-phosphate synthase: dxs (KHP_0343).
(2) 1-Deoxy-D-xylulose 5-phosphate <=> 2-C-Methyl-D-erythritol 4-phosphate. 2-C-Methyl-D-erythritol 4-phosphate + NADP+ <=> 1-Deoxy-D-xylulose 5-phosphate + NADPH + H+ (R05688, EC 1.1.1.267). Catalysed by 1-deoxy-D-xylulose-5-phosphate reductoisomerase: dxr (KHP_0216).
(3) 2-C-Methyl-D-erythritol 4-phosphate <=> 4-(Cytidine 5'-diphospho)-2-C-methyl-D-erythritol. 2-C-Methyl-D-erythritol 4-phosphate + CTP <=> 4-(Cytidine 5'-diphospho)-2-C-methyl-D-erythritol + Diphosphate (R05633, EC 2.7.7.60). Catalysed by 2-C-methyl-D-erythritol 4-phosphate cytidylyltransferase / 2-C-methyl-D-erythritol 2,4-cyclodiphosphate synthase: ispDF (KHP_0415).
(4) 4-(Cytidine 5'-diphospho)-2-C-methyl-D-erythritol <=> 2-Phospho-4-(cytidine 5'-diphospho)-2-C-methyl-D-erythritol. 4-(Cytidine 5'-diphospho)-2-C-methyl-D-erythritol + ATP <=> 2-Phospho-4-(cytidine 5'-diphospho)-2-C-methyl-D-erythritol + ADP (R05634, EC 2.7.1.148). Catalysed by 4-diphosphocytidyl-2-C-methyl-D-erythritol kinase: ispE (KHP_1294).
(5) 2-Phospho-4-(cytidine 5'-diphospho)-2-C-methyl-D-erythritol <=> 2-C-Methyl-D-erythritol 2,4-cyclodiphosphate. 2-Phospho-4-(cytidine 5'-diphospho)-2-C-methyl-D-erythritol <=> 2-C-Methyl-D-erythritol 2,4-cyclodiphosphate + CMP (R05637, EC 4.6.1.12). Catalysed by 2-C-methyl-D-erythritol 4-phosphate cytidylyltransferase / 2-C-methyl-D-erythritol 2,4-cyclodiphosphate synthase: ispDF.
(6) 2-C-Methyl-D-erythritol 2,4-cyclodiphosphate <=> 1-Hydroxy-2-methyl-2-butenyl 4-diphosphate. 2-C-Methyl-D-erythritol 2,4-cyclodiphosphate + 2 Reduced ferredoxin <=> 1-Hydroxy-2-methyl-2-butenyl 4-diphosphate + H2O + 2 Oxidized ferredoxin (R08689, EC 1.17.7.1). Catalysed by (E)-4-hydroxy-3-methylbut-2-enyl-diphosphate synthase: gcpE (KHP_0694). Alternatively: 1-Hydroxy-2-methyl-2-butenyl 4-diphosphate + H2O + Oxidized flavodoxin <=> 2-C-Methyl-D-erythritol 2,4-cyclodiphosphate + Reduced flavodoxin (R10859, EC 1.17.7.3). Catalysed by (E)-4-hydroxy-3-methylbut-2-enyl-diphosphate synthase: gcpE.
(7) 1-Hydroxy-2-methyl-2-butenyl 4-diphosphate <=> Isopentenyl diphosphate. 1-Hydroxy-2-methyl-2-butenyl 4-diphosphate + 2 Reduced ferredoxin + 2 H+ <=> Isopentenyl diphosphate + 2 Oxidized ferredoxin + H2O (R05884, EC 1.17.7.4). Catalysed by 4-hydroxy-3-methylbut-2-en-1-yl diphosphate reductase: ispH (KHP_0956).
(8) Isopentenyl diphosphate <=> Dimethylallyl diphosphate. Reaction R01123. No gene is listed for this step.

Reaction sequence 8 (genes listed for only part of it):
(1) L-Aspartate <=> 4-Phospho-L-aspartate. Reaction R00480 (lysC), as in step 1 of reaction sequence 4.
(2) 4-Phospho-L-aspartate <=> L-Aspartate 4-semialdehyde. Reaction R02291 (asd), as in step 2 of reaction sequence 4.
(3) L-Aspartate 4-semialdehyde <=> (2S,4S)-4-Hydroxy-2,3,4,5-tetrahydrodipicolinate. L-Aspartate 4-semialdehyde + Pyruvate <=> (2S,4S)-4-Hydroxy-2,3,4,5-tetrahydrodipicolinate + H2O (R10147, EC 4.3.3.7). Catalysed by 4-hydroxy-tetrahydrodipicolinate synthase: dapA (KHP_0421).
(4) (2S,4S)-4-Hydroxy-2,3,4,5-tetrahydrodipicolinate <=> 2,3,4,5-Tetrahydrodipicolinate. 2,3,4,5-Tetrahydrodipicolinate + NAD+ + H2O <=> (2S,4S)-4-Hydroxy-2,3,4,5-tetrahydrodipicolinate + NADH + H+ (R04198, EC 1.17.1.8). Catalysed by 4-hydroxy-tetrahydrodipicolinate reductase: dapB (KHP_0808). Alternatively: 2,3,4,5-Tetrahydrodipicolinate + NADP+ + H2O <=> (2S,4S)-4-Hydroxy-2,3,4,5-tetrahydrodipicolinate + NADPH + H+ (R04199, EC 1.17.1.8). Catalysed by 4-hydroxy-tetrahydrodipicolinate reductase: dapB.
(5) 2,3,4,5-Tetrahydrodipicolinate <=> LL-2,6-Diaminoheptanedioate. Reaction R07613. No gene is listed for this step.
(6) LL-2,6-Diaminoheptanedioate <=> meso-2,6-Diaminoheptanedioate (R02735, EC 5.1.1.7). Catalysed by diaminopimelate epimerase: dapF (KHP_0752).
(7) meso-2,6-Diaminoheptanedioate <=> L-Lysine. meso-2,6-Diaminoheptanedioate <=> L-Lysine + CO2 (R00451, EC 4.1.1.20). Catalysed by diaminopimelate decarboxylase: lysA (KHP_0287).

Reaction sequence 9 (genes listed for only part of it):
(1) Pyruvate <=> (S)-2-Acetolactate. Reaction R00226. No gene is listed for this step.
(2) (S)-2-Acetolactate <=> 3-Hydroxy-3-methyl-2-oxobutanoic acid (R05071, EC 1.1.1.86). Catalysed by ketol-acid reductoisomerase: ilvC (KHP_0323).
(3) 3-Hydroxy-3-methyl-2-oxobutanoic acid <=> (R)-2,3-Dihydroxy-3-methylbutanoate. (R)-2,3-Dihydroxy-3-methylbutanoate + NADP+ <=> 3-Hydroxy-3-methyl-2-oxobutanoic acid + NADPH + H+ (R04440, EC 1.1.1.86). Catalysed by ketol-acid reductoisomerase: ilvC.
- Alternative to steps 2-3: (S)-2-Acetolactate => (R)-2,3-Dihydroxy-3-methylbutanoate. (R)-2,3-Dihydroxy-3-methylbutanoate + NADP+ <=> (S)-2-Acetolactate + NADPH + H+ (R04439, EC 1.1.1.86). Catalysed by ketol-acid reductoisomerase: ilvC.
(4) (R)-2,3-Dihydroxy-3-methylbutanoate <=> 3-Methyl-2-oxobutanoic acid. Reaction R04441. No gene is listed for this step.
(5) 3-Methyl-2-oxobutanoic acid <=> L-Valine. L-Valine + 2-Oxoglutarate <=> 3-Methyl-2-oxobutanoic acid + L-Glutamate (R01214, EC 2.6.1.42). Catalysed by branched-chain amino acid aminotransferase: ilvE (KHP_1319).
(6) New starting compound: 2-Oxobutanoate <=> (S)-2-Aceto-2-hydroxybutanoate. Reaction R08648. No gene is listed for this step.
(7) (S)-2-Aceto-2-hydroxybutanoate <=> (R)-3-Hydroxy-3-methyl-2-oxopentanoate (R05069, EC 1.1.1.86). Catalysed by ketol-acid reductoisomerase: ilvC.
(8) (R)-3-Hydroxy-3-methyl-2-oxopentanoate <=> (R)-2,3-Dihydroxy-3-methylpentanoate. (R)-2,3-Dihydroxy-3-methylpentanoate + NADP+ <=> (R)-3-Hydroxy-3-methyl-2-oxopentanoate + NADPH + H+ (R05068, EC 1.1.1.86). Catalysed by ketol-acid reductoisomerase: ilvC.
(9) (R)-2,3-Dihydroxy-3-methylpentanoate <=> (S)-3-Methyl-2-oxopentanoic acid. Reaction R05070. No gene is listed for this step.
(10) (S)-3-Methyl-2-oxopentanoic acid <=> L-Isoleucine. L-Isoleucine + 2-Oxoglutarate <=> (S)-3-Methyl-2-oxopentanoic acid + L-Glutamate (R02199, EC 2.6.1.42). Catalysed by branched-chain amino acid aminotransferase: ilvE.

Reaction sequence 10 (genes listed for only part of it):
(1) L-Valine <=> 3-Methyl-2-oxobutanoic acid. Reaction R01214 (ilvE), as in step 5 of reaction sequence 9.
(2) 3-Methyl-2-oxobutanoic acid <=> 2-Dehydropantoate. 5,10-Methylenetetrahydrofolate + 3-Methyl-2-oxobutanoic acid + H2O <=> Tetrahydrofolate + 2-Dehydropantoate (R01226, EC 2.1.2.11). Catalysed by 3-methyl-2-oxobutanoate hydroxymethyltransferase: panB (KHP_0377).
(3) 2-Dehydropantoate <=> (R)-Pantoate. Reaction R02472. No gene is listed for this step.
(4) New starting compound: L-Aspartate <=> beta-Alanine. L-Aspartate <=> beta-Alanine + CO2 (R00489, EC 4.1.1.11). Catalysed by aspartate 1-decarboxylase: panD (KHP_1247).
(5) (R)-Pantoate + beta-Alanine <=> Pantothenate. ATP + (R)-Pantoate + beta-Alanine <=> AMP + Diphosphate + Pantothenate (R02473, EC 6.3.2.1). Catalysed by pantoate--beta-alanine ligase: panC (KHP_0006).

Reaction sequence 11 (genes listed for only part of it):
(1) Dimethylallyl diphosphate + Isopentenyl diphosphate <=> Geranyl diphosphate. Dimethylallyl diphosphate + Isopentenyl diphosphate <=> Diphosphate + Geranyl diphosphate (R01658, EC 2.5.1.1). Catalysed by farnesyl diphosphate synthase: ispA (KHP_0867).
(2) Geranyl diphosphate + Isopentenyl diphosphate <=> trans,trans-Farnesyl diphosphate. Geranyl diphosphate + Isopentenyl diphosphate <=> Diphosphate + trans,trans-Farnesyl diphosphate (R02003, EC 2.5.1.10). Catalysed by farnesyl diphosphate synthase: ispA.
(3) trans,trans-Farnesyl diphosphate + Isopentenyl diphosphate <=> Geranylgeranyl diphosphate. Reaction R02061. No gene is listed for this step.

Further reactions:
- Acetyl-CoA <=> Acetoacetyl-CoA. 2 Acetyl-CoA <=> CoA + Acetoacetyl-CoA (R00238, EC 2.3.1.9). Catalysed by acetyl-CoA C-acetyltransferase: fadA (KHP_0632).
- trans-Anhydromevalonate 5-phosphate <=> Isopentenyl phosphate. trans-Anhydromevalonate 5-phosphate <=> Isopentenyl phosphate + CO2 (R12895, EC 4.1.1.126). Catalysed by flavin prenyltransferase: paaD (KHP_1327).
- Glycolate + Oxygen <=> Glyoxylate + Hydrogen peroxide (R00475, EC 1.1.3.15). Catalysed by glycolate dehydrogenase FAD-linked subunit: glcD (KHP_0809).
- Hydrogen peroxide <=> Oxygen. 2 Hydrogen peroxide <=> Oxygen + 2 H2O (R00009, EC 1.11.1.6). Catalysed by catalase: KHP_0449, katA (KHP_0457).
- Glycine <=> L-Serine. 5,10-Methylenetetrahydrofolate + Glycine + H2O <=> Tetrahydrofolate + L-Serine (R00945, EC 2.1.2.1). Catalysed by glycine hydroxymethyltransferase: glyA (KHP_0182).
- Demethylmenaquinol <=> Menaquinol. Demethylmenaquinol + S-Adenosyl-L-methionine <=> Menaquinol + S-Adenosyl-L-homocysteine (R09736, EC 2.1.1.163). Catalysed by demethylmenaquinone methyltransferase / 2-methoxy-6-polyprenyl-1,4-benzoquinol methylase: gerC2 (KHP_1334).
- 4-Hydroxybenzoate + all-trans-Polyprenyl diphosphate <=> 4-Hydroxy-3-polyprenylbenzoate. all-trans-Polyprenyl diphosphate + 4-Hydroxybenzoate <=> 4-Hydroxy-3-polyprenylbenzoate + Diphosphate (R05000, EC 2.5.1.39). Catalysed by 4-hydroxybenzoate polyprenyltransferase: ubiA (KHP_0042).
- 4-Hydroxy-3-polyprenylbenzoate <=> 2-Polyprenylphenol. 2-Polyprenylphenol + CO2 <=> 4-Hydroxy-3-polyprenylbenzoate (R04985, EC 4.1.1.98). Catalysed by 4-hydroxy-3-polyprenylbenzoate decarboxylase: ubiD (KHP_0960); flavin prenyltransferase: paaD.
- 2-Methoxy-6-all-trans-polyprenyl-1,4-benzoquinol <=> 5-Methoxy-2-methyl-3-(all-trans-polyprenyl)benzene-1,4-diol. S-Adenosyl-L-methionine + 2-Methoxy-6-all-trans-polyprenyl-1,4-benzoquinol <=> S-Adenosyl-L-homocysteine + 5-Methoxy-2-methyl-3-(all-trans-polyprenyl)benzene-1,4-diol (R09737, EC 2.1.1.201). Catalysed by demethylmenaquinone methyltransferase / 2-methoxy-6-polyprenyl-1,4-benzoquinol methylase: gerC2.
- D-Mannose 6-phosphate <=> D-Mannose 1-phosphate (R01818, EC 5.4.2.8). Catalysed by phosphomannomutase / phosphoglucomutase: manB (KHP_1171).
- D-Mannose 1-phosphate <=> GDP-mannose. GTP + D-Mannose 1-phosphate <=> Diphosphate + GDP-mannose (R00885, EC 2.7.7.13). Catalysed by mannose-1-phosphate guanylyltransferase: algA (KHP_1239).
- Anthraniloyl-CoA <=> 2-Methylquinolin-4-ol. Anthraniloyl-CoA + 2 Malonyl-CoA <=> 2-Methylquinolin-4-ol + 3 CO2 + 3 CoA (R12049, EC 2.3.1.-). Catalysed by acyl carrier protein: acpP (KHP_0759).
- Indoleglycerol phosphate <=> Indole. Indoleglycerol phosphate <=> Indole + D-Glyceraldehyde 3-phosphate (R02340, EC 4.2.1.20). Catalysed by tryptophan synthase alpha chain: trpA; tryptophan synthase beta chain: trpB.
- L-Methionine <=> S-Adenosyl-L-methionine. Orthophosphate + Diphosphate + S-Adenosyl-L-methionine <=> ATP + L-Methionine + H2O (R00177, EC 2.5.1.6). Catalysed by S-adenosylmethionine synthetase: metK (KHP_0196).
- Acetyl-CoA + Oxaloacetate <=> Citrate. Citrate + CoA <=> Acetyl-CoA + H2O + Oxaloacetate (R00351, EC 2.3.3.1). Catalysed by citrate synthase: gltA (KHP_1255).
- Citrate <=> cis-Aconitate. Citrate <=> cis-Aconitate + H2O (R01325, EC 4.2.1.3). Catalysed by aconitate hydratase 2 / 2-methylisocitrate dehydratase: acnB (KHP_0548).
- cis-Aconitate <=> Isocitrate. Isocitrate <=> cis-Aconitate + H2O (R01900, EC 4.2.1.3). Catalysed by aconitate hydratase 2 / 2-methylisocitrate dehydratase: acnB.
- Ammonia <=> L-Glutamine. ATP + L-Glutamate + Ammonia <=> ADP + Orthophosphate + L-Glutamine (R00253, EC 6.3.1.2). Catalysed by glutamine synthetase: glnA (KHP_0806).
- L-Glutamine <=> Carbamoyl phosphate. 2 ATP + L-Glutamine + HCO3- + H2O <=> 2 ADP + Orthophosphate + L-Glutamate + Carbamoyl phosphate (R00575, EC 6.3.5.5). Catalysed by carbamoyl-phosphate synthase large subunit: carB (KHP_0857); carbamoyl-phosphate synthase small subunit: pyrAa (KHP_1133).
- Chorismate <=> Prephenate (R01715, EC 5.4.99.5). Catalysed by chorismate mutase: pheA (KHP_0288).
- Phenylpyruvate <=> L-Phenylalanine. L-Phenylalanine + 2-Oxoglutarate <=> Phenylpyruvate + L-Glutamate (R00694, EC 2.6.1.1). Catalysed by aspartate aminotransferase: aspB (KHP_0651).

Name of this pathway: Biosynthesis of secondary metabolites - Helicobacter pylori 51
KEGG pathway hpd01110
Class: Pathway map
